Transport, extracellular in Streptococcus agalactiae BSU178 (part 3 of 3)
Subsystem of AGORA2 Streptococcus agalactiae BSU178, a genome-scale metabolic model of Streptococcus agalactiae BSU178, version 2.01. It holds 466 reactions and 129 genes.

- H+ [extracellular space] + Sodium [cytosol] <-> H+ [cytosol] + Sodium [extracellular space]. Sodium Proton Antiporter (H:Na Is 1:1), encoded by (SAG0104_RS122480 or SAG0104_RS118220) or (unknown gene and (SAG0104_RS118220 or SAG0104_RS122480)).
- Ammonium [extracellular space] <-> Ammonium [cytosol]. Transport of Ammonium ion (EC 3.2.1.18), no gene assigned.
- Nisoldipine (M5) Glucuronide [extracellular space] -> Nisoldipine (M5) Glucuronide [cytosol]. transport of D-Glucuronate Nisoldipine (M5) Glucuronide, encoded by 1154829.3.588_58.peg.
- Nisoldipine (M5) [cytosol] -> Nisoldipine (M5) [extracellular space]. beta-glucuronidase reaction product export Nisoldipine (M5), no gene assigned.
- Norverapamil Glucuronide [extracellular space] -> Norverapamil Glucuronide [cytosol]. transport of D-Glucuronate Norverapamil Glucuronide, encoded by 1154829.3.588_58.peg.
- Norverapamil [cytosol] -> Norverapamil [extracellular space]. beta-glucuronidase reaction product export Norverapamil, no gene assigned.
- N-Hydroxylated Phenacetin Glucuronide [extracellular space] -> N-Hydroxylated Phenacetin Glucuronide [cytosol]. transport of D-Glucuronate N-Hydroxylated Phenacetin Glucuronide, encoded by 1154829.3.588_58.peg.
- N-Hydroxylated Phenacetin [cytosol] -> N-Hydroxylated Phenacetin [extracellular space]. beta-glucuronidase reaction product export N-Hydroxylated Phenacetin, no gene assigned.
- O2 [extracellular space] -> O2 [cytosol]. O2 transport in via diffusion, no gene assigned.
- O-Desmethylepigalantamine Glucuronide [extracellular space] -> O-Desmethylepigalantamine Glucuronide [cytosol]. transport of D-Glucuronate O-Desmethylepigalantamine Glucuronide, encoded by 1154829.3.588_58.peg.
- O-Desmethylepigalantamine [cytosol] -> O-Desmethylepigalantamine [extracellular space]. beta-glucuronidase reaction product export O-Desmethylepigalantamine, no gene assigned.
- O-Desmethylgalantamine Glucuronide [extracellular space] -> O-Desmethylgalantamine Glucuronide [cytosol]. transport of D-Glucuronate O-Desmethylgalantamine Glucuronide, encoded by 1154829.3.588_58.peg.
- O-Desmethylgalantamine [cytosol] -> O-Desmethylgalantamine [extracellular space]. beta-glucuronidase reaction product export O-Desmethylgalantamine, no gene assigned.
- Etravarine Monohydroxylated Glucuronide (M7) [extracellular space] -> Etravarine Monohydroxylated Glucuronide (M7) [cytosol]. transport of D-Glucuronate Etravarine Monohydroxylated Glucuronide (M7), encoded by 1154829.3.588_58.peg.
- Etravarine Monohydroxylated (M1, M2, M3) [cytosol] -> Etravarine Monohydroxylated (M1, M2, M3) [extracellular space]. beta-glucuronidase reaction product export Etravarine Monohydroxylated (M1  M2  M3), no gene assigned.
- Phenobarbital O-Glucuronide [extracellular space] -> Phenobarbital O-Glucuronide [cytosol]. transport of D-Glucuronate Phenobarbital O-Glucuronide, encoded by 1154829.3.588_58.peg.
- P-Hydroxyphenobarbital [cytosol] -> P-Hydroxyphenobarbital [extracellular space]. beta-glucuronidase reaction product export P-Hydroxyphenobarbital, no gene assigned.
- H+ [extracellular space] + L-phenylalanine [extracellular space] <-> H+ [cytosol] + L-phenylalanine [cytosol]. L-phenylalanine reversible transport via proton symport, no gene assigned.
- 3-(3-Hydroxyphenyl)Propionate Glucuronide [extracellular space] -> 3-(3-Hydroxyphenyl)Propionate Glucuronide [cytosol]. transport of D-Glucuronate 3-(3-hydroxyphenyl)propionate glucuronide, encoded by 1154829.3.588_58.peg.
- p-hydroxyphenylpropionic acid [cytosol] -> p-hydroxyphenylpropionic acid [extracellular space]. beta-glucuronidase reaction product export 3-(3-hydroxyphenyl)propionate, no gene assigned.
- Phenacetin Glucuronide [extracellular space] -> Phenacetin Glucuronide [cytosol]. transport of D-Glucuronate Phenacetin Glucuronide, encoded by 1154829.3.588_58.peg.
- ATP [cytosol] + H2O [cytosol] + phosphate [extracellular space] -> ADP [cytosol] + H+ [cytosol] + 2 phosphate [cytosol]. phosphate transport via ABC system (EC 3.6.3.27), encoded by (SAG0104_RS121665 or SAG0104_RS112770) and (SAG0104_RS112775 or SAG0104_RS121660) and (SAG0104_RS121675 or SAG0104_RS112760 or SAG0104_RS121680) and (SAG0104_RS121670 or SAG0104_RS112765).
- ATP [cytosol] + H2O [cytosol] + (R)-Pantothenate [extracellular space] -> ADP [cytosol] + H+ [cytosol] + phosphate [cytosol] + (R)-Pantothenate [cytosol]. Pantothenate transport via ECF transporter, no gene assigned.
- Probenecid Acyl Beta-D-Glucuronide [extracellular space] -> Probenecid Acyl Beta-D-Glucuronide [cytosol]. transport of D-Glucuronate Probenecid Acyl Beta-D-Glucuronide, encoded by 1154829.3.588_58.peg.
- Probenecid [cytosol] -> Probenecid [extracellular space]. beta-glucuronidase reaction product export Probenecid, no gene assigned.
- Prontosil Glucuronide [extracellular space] -> Prontosil Glucuronide [cytosol]. transport of D-Glucuronate Prontosil Glucuronide, encoded by 1154829.3.588_58.peg.
- Prontosil [cytosol] -> Prontosil [extracellular space]. beta-glucuronidase reaction product export Prontosil, no gene assigned.
- Propranolol Glucuronide [extracellular space] -> Propranolol Glucuronide [cytosol]. transport of D-Glucuronate Propranolol Glucuronide, encoded by 1154829.3.588_58.peg.
- Propranolol [cytosol] -> Propranolol [extracellular space]. beta-glucuronidase reaction product export Propranolol, no gene assigned.
- ATP [cytosol] + H2O [cytosol] + L-proline [extracellular space] -> ADP [cytosol] + H+ [cytosol] + phosphate [cytosol] + L-proline [cytosol]. L-proline transport via ABC system, encoded by SAG0104_RS115130 or SAG0104_RS0111695.
- Paroxetine Mii Glucuronide [extracellular space] -> Paroxetine Mii Glucuronide [cytosol]. transport of D-Glucuronate Paroxetine Mii Glucuronide, encoded by 1154829.3.588_58.peg.
- Paroxetine Mii [cytosol] -> Paroxetine Mii [extracellular space]. beta-glucuronidase reaction product export Paroxetine Mii, no gene assigned.
- Paroxetine Mi Glucuronide [extracellular space] -> Paroxetine Mi Glucuronide [cytosol]. transport of D-Glucuronate Paroxetine Mi Glucuronide, encoded by 1154829.3.588_58.peg.
- Paroxetine Mi [cytosol] -> Paroxetine Mi [extracellular space]. beta-glucuronidase reaction product export Paroxetine Mi, no gene assigned.
- ATP [cytosol] + H2O [cytosol] + Putrescine [extracellular space] -> ADP [cytosol] + H+ [cytosol] + phosphate [cytosol] + Putrescine [cytosol]. Putrescine-ABC transport (EC 3.6.3.31), encoded by SAG0104_RS114840 and unknown genes and SAG0104_RS114830 and SAG0104_RS114835 and SAG0104_RS114845 and unknown gene.
- pitavastatin-glucuronide [extracellular space] -> pitavastatin-glucuronide [cytosol]. transport of D-Glucuronate pitavastatin-glucuronide, encoded by 1154829.3.588_58.peg.
- pitavastatin [cytosol] -> pitavastatin [extracellular space]. beta-glucuronidase reaction product export pitavastatin, no gene assigned.
- pravastatin glucuronide [extracellular space] -> pravastatin glucuronide [cytosol]. transport of D-Glucuronate pravastatin glucuronide, encoded by 1154829.3.588_58.peg.
- pravastatin [cytosol] -> pravastatin [extracellular space]. beta-glucuronidase reaction product export pravastatin, no gene assigned.
- ATP [cytosol] + H2O [cytosol] + Ubiquinone-8 [extracellular space] -> ADP [cytosol] + H+ [cytosol] + phosphate [cytosol] + Ubiquinone-8 [cytosol]. Ubiquinone-8 uptake via ABC transporter, no gene assigned.
- Lactam N-Glucuronide Of R406 [extracellular space] -> Lactam N-Glucuronide Of R406 [cytosol]. transport of D-Glucuronate Lactam N-Glucuronide Of R406, encoded by 1154829.3.588_58.peg.
- R406 [cytosol] -> R406 [extracellular space]. beta-glucuronidase reaction product export R406, no gene assigned.
- Glucuronide R529 [extracellular space] -> Glucuronide R529 [cytosol]. transport of D-Glucuronate Glucuronide R529, encoded by 1154829.3.588_58.peg.
- R529 [cytosol] -> R529 [extracellular space]. beta-glucuronidase reaction product export R529, no gene assigned.
- regorafenib-N-ß-glucuronide [extracellular space] -> regorafenib-N-ß-glucuronide [cytosol]. Transport of regorafenib-glucuronide, encoded by 1154829.3.588_58.peg.
- Regorafenib [cytosol] -> Regorafenib [extracellular space]. beta-glucuronidase reaction product export regorafenib, no gene assigned.
- Repaglinide Acyl-Beta-D-Glucuronide [extracellular space] -> Repaglinide Acyl-Beta-D-Glucuronide [cytosol]. transport of D-Glucuronate Repaglinide Acyl-Beta-D-Glucuronide, encoded by 1154829.3.588_58.peg.
- Repaglinide [cytosol] -> Repaglinide [extracellular space]. beta-glucuronidase reaction product export Repaglinide, no gene assigned.
- H+ [extracellular space] + Riboflavin [extracellular space] <-> H+ [cytosol] + Riboflavin [cytosol]. riboflavin transport in via proton symport reversible, encoded by SAG0104_RS113515.
- SKF 104557 Carbamyl Glucuronide [extracellular space] -> SKF 104557 Carbamyl Glucuronide [cytosol]. transport of D-Glucuronate SKF 104557 Carbamyl Glucuronide, encoded by 1154829.3.588_58.peg.
- SKF 104557 (N-Despropyl Ropinirole) [cytosol] -> SKF 104557 (N-Despropyl Ropinirole) [extracellular space]. beta-glucuronidase reaction product export SKF 104557  (N-Despropyl Ropinirole), no gene assigned.
- SKF 96990 Glucuronide [extracellular space] -> SKF 96990 Glucuronide [cytosol]. transport of D-Glucuronate SKF 96990 Glucuronide, encoded by 1154829.3.588_58.peg.
- SKF 96990 [cytosol] -> SKF 96990 [extracellular space]. beta-glucuronidase reaction product export SKF 96990, no gene assigned.
- SKF 89124 Glucuronide [extracellular space] -> SKF 89124 Glucuronide [cytosol]. transport of D-Glucuronate SKF 89124 Glucuronide, encoded by 1154829.3.588_58.peg.
- Hydroxy Ropinirole [cytosol] -> Hydroxy Ropinirole [extracellular space]. beta-glucuronidase reaction product export Hydroxy Ropinirole, no gene assigned.
- rosuvastatin-glucuronide [extracellular space] -> rosuvastatin-glucuronide [cytosol]. transport of D-Glucuronate rosuvastatin-glucuronide, encoded by 1154829.3.588_58.peg.
- rosuvastatin [cytosol] -> rosuvastatin [extracellular space]. beta-glucuronidase reaction product export rosuvastatin, no gene assigned.
- R-6-Hydroxywarfarin Glucuronate [extracellular space] -> R-6-Hydroxywarfarin Glucuronate [cytosol]. transport of D-Glucuronate R-6-Hydroxywarfarin Glucuronate, encoded by 1154829.3.588_58.peg.
- R-6-Hydroxywarfarin [cytosol] -> R-6-Hydroxywarfarin [extracellular space]. beta-glucuronidase reaction product export R-6-Hydroxywarfarin, no gene assigned.
- R-7-Hydroxy Warfarin Glucuronate [extracellular space] -> R-7-Hydroxy Warfarin Glucuronate [cytosol]. transport of D-Glucuronate R-7-Hydroxy Warfarin Glucuronate, encoded by 1154829.3.588_58.peg.
- R-7-Hydroxywarfarin [cytosol] -> R-7-Hydroxywarfarin [extracellular space]. beta-glucuronidase reaction product export R-7-Hydroxywarfarin, no gene assigned.
- R-8-Hydroxywarfarin Glucuronate [extracellular space] -> R-8-Hydroxywarfarin Glucuronate [cytosol]. transport of D-Glucuronate R-8-Hydroxywarfarin Glucuronate, encoded by 1154829.3.588_58.peg.
- R-8-Hydroxywarfarin [cytosol] -> R-8-Hydroxywarfarin [extracellular space]. beta-glucuronidase reaction product export R-8-Hydroxywarfarin, no gene assigned.
- Phosphoenolpyruvate [cytosol] + Salicin [extracellular space] -> Pyruvate [cytosol] + Salicin 6-phosphate [cytosol]. salicin transport via PEP:Pyr PTS, encoded by unknown gene and (SAG0104_RS111975 or SAG0104_RS117275) and SAG0104_RS111825 and (SAG0104_RS117275 or SAG0104_RS111975) and (SAG0104_RS117275 or SAG0104_RS111975).
- Phosphoenolpyruvate [cytosol] + D-glucitol [extracellular space] -> Pyruvate [cytosol] + D-Sorbitol 6-phosphate [cytosol]. D sorbitol transport via PEPPyr PTS, encoded by unknown genes and SAG0104_RS111825.
- Sb-611855 (Intermediate Of M3) [cytosol] -> Sb-611855 (Intermediate Of M3) [extracellular space]. beta-glucuronidase reaction product export Sb-611855 (Intermediate Of M3), no gene assigned.
- Sb_Y (Intermediate Of M4) [cytosol] -> Sb_Y (Intermediate Of M4) [extracellular space]. beta-glucuronidase reaction product export Sb_Y (Intermediate Of M4), no gene assigned.
- SCH 488128 [extracellular space] -> SCH 488128 [cytosol]. transport of D-Glucuronate SCH 488128, encoded by 1154829.3.588_58.peg.
- SCH 57871 Glucuronide [extracellular space] -> SCH 57871 Glucuronide [cytosol]. transport of D-Glucuronate SCH 57871 Glucuronide, encoded by 1154829.3.588_58.peg.
- SCH 57871 [cytosol] -> SCH 57871 [extracellular space]. beta-glucuronidase reaction product export SCH 57871, no gene assigned.
- H+ [extracellular space] + L-serine [extracellular space] <-> H+ [cytosol] + L-serine [cytosol]. L-serine reversible transport via proton symport, no gene assigned.
- Nw 1689 Acyl Glucuronide [extracellular space] -> Nw 1689 Acyl Glucuronide [cytosol]. transport of D-Glucuronate Nw 1689 Acyl Glucuronide, encoded by 1154829.3.588_58.peg.
- Nw 1689 (N-Dealkylated Safinamide) [cytosol] -> Nw 1689 (N-Dealkylated Safinamide) [extracellular space]. beta-glucuronidase reaction product export Nw 1689 (N-Dealkylated Safinamide), no gene assigned.
- Sulfathiazole Glucuronide [extracellular space] -> Sulfathiazole Glucuronide [cytosol]. transport of D-Glucuronate Sulfathiazole Glucuronide, encoded by 1154829.3.588_58.peg.
- Sulfathiazole [cytosol] -> Sulfathiazole [extracellular space]. beta-glucuronidase reaction product export Sulfathiazole, no gene assigned.
- simvastatin-acyl-glucuronide [extracellular space] -> simvastatin-acyl-glucuronide [cytosol]. transport of D-Glucuronate simvastatin-acyl-glucuronide, encoded by 1154829.3.588_58.peg.
- 2-Sulfamoylacetylphenol Glucuronide [extracellular space] -> 2-Sulfamoylacetylphenol Glucuronide [cytosol]. transport of D-Glucuronate 2-Sulfamoylacetylphenol Glucuronide, encoded by 1154829.3.588_58.peg.
- 2-Sulfamoylacetylphenol [cytosol] -> 2-Sulfamoylacetylphenol [extracellular space]. beta-glucuronidase reaction product export 2-Sulfamoylacetylphenol, no gene assigned.
- simvastatin dihydroxy acid form [cytosol] -> simvastatin dihydroxy acid form [extracellular space]. beta-glucuronidase reaction product export simvastatin dihydroxy acid form, no gene assigned.
- SN38 glucuronide [extracellular space] -> SN38 glucuronide [cytosol]. transport of D-Glucuronate SN38 glucuronide, encoded by 1154829.3.588_58.peg.
- SN-38 [cytosol] -> SN-38 [extracellular space]. beta-glucuronidase reaction product export SN-38 (active metabolite of irinotecan), no gene assigned.
- H+ [extracellular space] + sulfate [extracellular space] <-> H+ [cytosol] + sulfate [cytosol]. sulfate transport in via proton symport, no gene assigned.
- ATP [cytosol] + H2O [cytosol] + Spermidine [extracellular space] -> ADP [cytosol] + H+ [cytosol] + phosphate [cytosol] + Spermidine [cytosol]. spermidine transport via ABC system (EC 3.6.3.31), encoded by SAG0104_RS114840 and unknown gene and SAG0104_RS114830 and unknown gene and SAG0104_RS114835 and SAG0104_RS114845 and unknown gene.
- Sulfinpyrazone Glucuronide [extracellular space] -> Sulfinpyrazone Glucuronide [cytosol]. transport of D-Glucuronate Sulfinpyrazone Glucuronide, encoded by 1154829.3.588_58.peg.
- Sulfinpyrazone Sulfone Glucuronide [extracellular space] -> Sulfinpyrazone Sulfone Glucuronide [cytosol]. transport of D-Glucuronate Sulfinpyrazone Sulfone Glucuronide, encoded by 1154829.3.588_58.peg.
- Sulfinpyrazone Sulfone [cytosol] -> Sulfinpyrazone Sulfone [extracellular space]. beta-glucuronidase reaction product export Sulfinpyrazone Sulfone, no gene assigned.
- Sulfinpyrazone [cytosol] -> Sulfinpyrazone [extracellular space]. beta-glucuronidase reaction product export Sulfinpyrazone, no gene assigned.
- Sitagliptin M3 (Ether Glucuronide Conjugate Of A Hydroxylated Derivative) [extracellular space] -> Sitagliptin M3 (Ether Glucuronide Conjugate Of A Hydroxylated Derivative) [cytosol]. transport of D-Glucuronate Sitagliptin M3 (Ether Glucuronide Conjugate Of A Hydroxylated Derivative), encoded by 1154829.3.588_58.peg.
- Sitagliptin M4 (N-Carbomyl Glucuronide Conjugate) [extracellular space] -> Sitagliptin M4 (N-Carbomyl Glucuronide Conjugate) [cytosol]. transport of D-Glucuronate Sitagliptin M4 (N-Carbomyl Glucuronide Conjugate), encoded by 1154829.3.588_58.peg.
- Sitagliptin [cytosol] -> Sitagliptin [extracellular space]. beta-glucuronidase reaction product export Sitagliptin, no gene assigned.
- Succinate [cytosol] <-> Succinate [extracellular space]. Succinate transport via diffusion, no gene assigned.
- Phosphoenolpyruvate [cytosol] + Sucrose [extracellular space] -> Pyruvate [cytosol] + Sucrose 6-phosphate [cytosol]. sucrose transport via PEP:Pyr PTS (EC 2.7.1.69), encoded by SAG0104_RS111825 and SAG0104_RS120890 and unknown gene and SAG0104_RS120890.
- S-4-Hydroxywarfarin Glucuronate [extracellular space] -> S-4-Hydroxywarfarin Glucuronate [cytosol]. transport of D-Glucuronate S-4-Hydroxywarfarin Glucuronate, encoded by 1154829.3.588_58.peg.
- S-4-Hydroxywarfarin [cytosol] -> S-4-Hydroxywarfarin [extracellular space]. beta-glucuronidase reaction product export S-4-Hydroxywarfarin, no gene assigned.
- S-6-Hydroxywarfarin Glucuronate [extracellular space] -> S-6-Hydroxywarfarin Glucuronate [cytosol]. transport of D-Glucuronate S-6-Hydroxywarfarin Glucuronate, encoded by 1154829.3.588_58.peg.
- S-6-Hydroxywarfarin [cytosol] -> S-6-Hydroxywarfarin [extracellular space]. beta-glucuronidase reaction product export S-6-Hydroxywarfarin, no gene assigned.
- N-(2-Methyl-3-Chlorophenyl)-Anthranilic Acid [extracellular space] -> N-(2-Methyl-3-Chlorophenyl)-Anthranilic Acid [cytosol]. transport of D-Glucuronate N-(2-Methyl-3-Chlorophenyl)-Anthranilic Acid, encoded by 1154829.3.588_58.peg.
- Troglitazone Glucuronide [extracellular space] -> Troglitazone Glucuronide [cytosol]. transport of D-Glucuronate Troglitazone Glucuronide, encoded by 1154829.3.588_58.peg.
- Troglitazone [cytosol] -> Troglitazone [extracellular space]. beta-glucuronidase reaction product export Troglitazone, no gene assigned.
- ATP [cytosol] + H2O [cytosol] + Thiamin [extracellular space] -> ADP [cytosol] + H+ [cytosol] + phosphate [cytosol] + Thiamin [cytosol]. thiamine transport via ABC system, encoded by 1154829.3.2200.peg.
- H+ [extracellular space] + L-threonine [extracellular space] <-> H+ [cytosol] + L-threonine [cytosol]. L-threonine reversible transport via proton symport, no gene assigned.
- thiomethyl-sulphoxide-conjugate-acetaminophen [cytosol] -> thiomethyl-sulphoxide-conjugate-acetaminophen [extracellular space]. beta-glucuronidase reaction product export thiomethyl-sulphoxide-conjugate-acetaminophen, no gene assigned.
- Tolfenamic Acid 1A [cytosol] -> Tolfenamic Acid 1A [extracellular space]. beta-glucuronidase reaction product export Tolfenamic Acid 1A, no gene assigned.
- Tolfenamic Acid 1B [cytosol] -> Tolfenamic Acid 1B [extracellular space]. beta-glucuronidase reaction product export Tolfenamic Acid 1B, no gene assigned.
- Tolfenamic Acid 1X [cytosol] -> Tolfenamic Acid 1X [extracellular space]. beta-glucuronidase reaction product export Tolfenamic Acid 1X, no gene assigned.
- Tolfenamic Acid 2A [cytosol] -> Tolfenamic Acid 2A [extracellular space]. beta-glucuronidase reaction product export Tolfenamic Acid 2A, no gene assigned.
- Tolfenamic Acid 2 [cytosol] -> Tolfenamic Acid 2 [extracellular space]. beta-glucuronidase reaction product export Tolfenamic Acid 2, no gene assigned.
- Tolfenamic Acid 3 [cytosol] -> Tolfenamic Acid 3 [extracellular space]. beta-glucuronidase reaction product export Tolfenamic Acid 3, no gene assigned.
- Tolfenamic Acid 4 [cytosol] -> Tolfenamic Acid 4 [extracellular space]. beta-glucuronidase reaction product export Tolfenamic Acid 4, no gene assigned.
- N-(2-Hydroxymethyl-3-Chlorophenyl)-Anthranilic Acid [extracellular space] -> N-(2-Hydroxymethyl-3-Chlorophenyl)-Anthranilic Acid [cytosol]. transport of D-Glucuronate N-(2-Hydroxymethyl-3-Chlorophenyl)-Anthranilic Acid, encoded by 1154829.3.588_58.peg.
- N-(2-Hydroxymethyl-3-Chloro-4-Hydroxyphenyl)-Anthranilic Acid [extracellular space] -> N-(2-Hydroxymethyl-3-Chloro-4-Hydroxyphenyl)-Anthranilic Acid [cytosol]. transport of D-Glucuronate N-(2-Hydroxymethyl-3-Chloro-4-Hydroxyphenyl)-Anthranilic Acid, encoded by 1154829.3.588_58.peg.
- N-(2-Formyl-3-Chlorophenyl) Anthranilic Acid [extracellular space] -> N-(2-Formyl-3-Chlorophenyl) Anthranilic Acid [cytosol]. transport of D-Glucuronate N-(2-Formyl-3-Chlorophenyl) Anthranilic Acid, encoded by 1154829.3.588_58.peg.
- Tolfenamic Acid M4A [extracellular space] -> Tolfenamic Acid M4A [cytosol]. transport of D-Glucuronate Tolfenamic Acid M4A, encoded by 1154829.3.588_58.peg.
- N-(2-Methyl-3- Chloro-4-Hydroxyphenyl)-Anthranilic Acid [extracellular space] -> N-(2-Methyl-3- Chloro-4-Hydroxyphenyl)-Anthranilic Acid [cytosol]. transport of D-Glucuronate N-(2-Methyl-3- Chloro-4-Hydroxyphenyl)-Anthranilic Acid, encoded by 1154829.3.588_58.peg.
- Tolfenamic Acid M5A [extracellular space] -> Tolfenamic Acid M5A [cytosol]. transport of D-Glucuronate Tolfenamic Acid M5A, encoded by 1154829.3.588_58.peg.
- Tolfenamic Acid M5B [extracellular space] -> Tolfenamic Acid M5B [cytosol]. transport of D-Glucuronate Tolfenamic Acid M5B, encoded by 1154829.3.588_58.peg.
- N-(2-Carboxy-3-Chlorophenyl)-Anthranilic Acid [extracellular space] -> N-(2-Carboxy-3-Chlorophenyl)-Anthranilic Acid [cytosol]. transport of D-Glucuronate N-(2-Carboxy-3-Chlorophenyl)-Anthranilic Acid, encoded by 1154829.3.588_58.peg.
- N-(2-Methyl-3-Chloro-4-Metoxyphenyl)-Anthranilic Acid [extracellular space] -> N-(2-Methyl-3-Chloro-4-Metoxyphenyl)-Anthranilic Acid [cytosol]. transport of D-Glucuronate N-(2-Methyl-3-Chloro-4-Metoxyphenyl)-Anthranilic Acid, encoded by 1154829.3.588_58.peg.
- Tolfenamic Acid [cytosol] -> Tolfenamic Acid [extracellular space]. beta-glucuronidase reaction product export Tolfenamic Acid, no gene assigned.
- Telmisartan Glucuronide [extracellular space] -> Telmisartan Glucuronide [cytosol]. transport of D-Glucuronate Telmisartan Glucuronide, encoded by 1154829.3.588_58.peg.
- Telmisartan [cytosol] -> Telmisartan [extracellular space]. beta-glucuronidase reaction product export Telmisartan, no gene assigned.
- thiomethyl-conjugate-acetaminophen [cytosol] -> thiomethyl-conjugate-acetaminophen [extracellular space]. beta-glucuronidase reaction product export thiomethyl-conjugate-acetaminophen, no gene assigned.
- Tolcapone N-Acetyl Amino Glucuronide [extracellular space] -> Tolcapone N-Acetyl Amino Glucuronide [cytosol]. transport of D-Glucuronate Tolcapone N-Acetyl Amino Glucuronide, encoded by 1154829.3.588_58.peg.
- Tolcapone N-Acetyl Amino Metabolite [cytosol] -> Tolcapone N-Acetyl Amino Metabolite [extracellular space]. beta-glucuronidase reaction product export Tolcapone N-Acetyl Amino Metabolite, no gene assigned.
- Tolcapone Amine Glucuronide [extracellular space] -> Tolcapone Amine Glucuronide [cytosol]. transport of D-Glucuronate Tolcapone Amine Glucuronide, encoded by 1154829.3.588_58.peg.
- Tolcapone Amine Derivative [cytosol] -> Tolcapone Amine Derivative [extracellular space]. beta-glucuronidase reaction product export Tolcapone Amine Derivative, no gene assigned.
- Tolcapone 3-Beta-D-Glucuronide [extracellular space] -> Tolcapone 3-Beta-D-Glucuronide [cytosol]. transport of D-Glucuronate Tolcapone 3-Beta-D-Glucuronide, encoded by 1154829.3.588_58.peg.
- Tolcapone [cytosol] -> Tolcapone [extracellular space]. beta-glucuronidase reaction product export Tolcapone?è, no gene assigned.
- Tempol Hydroxylamine [cytosol] -> Tempol Hydroxylamine [extracellular space]. beta-glucuronidase reaction product export Tempol Hydroxylamine, no gene assigned.
- Tempol 1-O-Glucuronide And 4-O-Glucoside [extracellular space] -> Tempol 1-O-Glucuronide And 4-O-Glucoside [cytosol]. transport of D-Glucuronate Tempol 1-O-Glucuronide And 4-O-Glucoside, encoded by 1154829.3.588_58.peg.
- Tempol 4-O-Glucuronide [extracellular space] -> Tempol 4-O-Glucuronide [cytosol]. transport of D-Glucuronate Tempol 4-O-Glucuronide, encoded by 1154829.3.588_58.peg.
- Tempol 4-O-Glucoside [cytosol] -> Tempol 4-O-Glucoside [extracellular space]. beta-glucuronidase reaction product export Tempol 4-O-Glucoside, no gene assigned.
- Phosphoenolpyruvate [cytosol] + Trehalose [extracellular space] -> Pyruvate [cytosol] + alpha,alpha-Trehalose 6-phosphate [cytosol]. trehalose transport via PEP:Pyr PTS (EC 2.7.1.69), encoded by SAG0104_RS115770 and SAG0104_RS111825 and unknown gene and SAG0104_RS115770.
- H+ [extracellular space] + L-tryptophan [extracellular space] <-> H+ [cytosol] + L-tryptophan [cytosol]. L-tryptophan reversible transport via proton symport, no gene assigned.
- thiomethyl-sulphoxide-acetaminophen-glucuronide [extracellular space] -> thiomethyl-sulphoxide-acetaminophen-glucuronide [cytosol]. transport of D-Glucuronate thiomethyl-sulphoxide-acetaminophen-glucuronide, encoded by 1154829.3.588_58.peg.
- H+ [extracellular space] + L-tyrosine [extracellular space] <-> H+ [cytosol] + L-tyrosine [cytosol]. L-tyrosine reversible transport via proton symport, no gene assigned.
- H+ [extracellular space] + uracil [extracellular space] -> H+ [cytosol] + uracil [cytosol]. uracil transport in via proton symport, encoded by SAG0104_RS118640.
- ATP [cytosol] + H2O [cytosol] + L-valine [extracellular space] -> ADP [cytosol] + H+ [cytosol] + phosphate [cytosol] + L-valine [cytosol]. L-valine transport via ABC system, encoded by 1154829.3.437_22.peg or 1154829.3.438_23.peg or 1154829.3.439_26.peg or 1154829.3.440_25.peg or 1154829.3.441_24.peg.
- L-valine [extracellular space] <-> L-valine [cytosol]. L-Valine Transport via Diffusion (Extracellular to Cytosol), encoded by 1154829.3.534_29.peg.
- H+ [extracellular space] + L-valine [extracellular space] -> H+ [cytosol] + L-valine [cytosol]. L valine transport in via proton symport, encoded by SAG0104_RS120635 or SAG0104_RS115545.
- Sodium [extracellular space] + L-valine [extracellular space] -> Sodium [cytosol] + L-valine [cytosol]. L-Valine Transport in via Sodium Symport, encoded by 1154829.3.385_27.peg.
- H+ [extracellular space] + Xanthine [extracellular space] -> H+ [cytosol] + Xanthine [cytosol]. xanthine transport in via proton symport, encoded by 1154829.3.1614.peg.
- 16-Glucuronide-estriol [extracellular space] -> 16-Glucuronide-estriol [cytosol]. Transport of estriol-16-glucuronide, encoded by 1154829.3.588_58.peg.
- Chloride [extracellular space] <-> Chloride [cytosol]. Major Facilitator(MFS) TCDB:2.A.1.14.6, encoded by SAG0104_RS118010 or SAG0104_RS118815.
- 1,4-Dihydroxy-2-naphthoate [extracellular space] <-> 1,4-Dihydroxy-2-naphthoate [cytosol]. Transport of 1,4-Dihydroxy-2-naphthoate, hypothetical reaction, no gene assigned.
- Cadmium [cytosol] + H+ [extracellular space] + potassium [extracellular space] <-> Cadmium [extracellular space] + H+ [cytosol] + potassium [cytosol]. cadmium transport out via antiport, reversible, encoded by SAG0104_RS121500.
- potassium [extracellular space] <-> potassium [cytosol]. potassium transport via uniport reversible (facilitated diffusion), no gene assigned.
- H+ [extracellular space] + potassium [cytosol] -> H+ [cytosol] + potassium [extracellular space]. potassium proton antiporter irreversible, encoded by (SAG0104_RS120605 or SAG0104_RS120420) or (SAG0104_RS120610 or SAG0104_RS120415).
- H+ [extracellular space] + potassium [extracellular space] + Zinc [cytosol] <-> H+ [cytosol] + potassium [cytosol] + Zinc [extracellular space]. Zinc transport out via antiport, encoded by SAG0104_RS121500.
- ATP [cytosol] + H2O [cytosol] + Zinc [extracellular space] -> ADP [cytosol] + H+ [cytosol] + phosphate [cytosol] + Zinc [cytosol]. zinc transport via ABC system (EC 3.6.3.5), encoded by SAG0104_RS122195 and unknown gene and SAG0104_RS122200.
- ATP [cytosol] + Cu2+ [extracellular space] + H2O [cytosol] -> ADP [cytosol] + Cu2+ [cytosol] + H+ [cytosol] + phosphate [cytosol]. Copper transport via ABC system (EC 3.6.3.4), encoded by SAG0104_RS116415.
- ATP [cytosol] + Cu2+ [cytosol] + H2O [cytosol] -> ADP [cytosol] + Cu2+ [extracellular space] + H+ [cytosol] + phosphate [cytosol]. Copper export via ATPase (EC 3.6.3, 3.6.3.4), encoded by SAG0104_RS116415.
- Hesperetin 3-O-Glucuronide (Aglycone Of Hesperidin) [extracellular space] -> Hesperetin 3-O-Glucuronide (Aglycone Of Hesperidin) [cytosol]. transport of D-Glucuronate Hesperetin 3-O-Glucuronide (Aglycone Of Hesperidin), encoded by 1154829.3.588_58.peg.
- Hesperetin 3-O-Glucuronide (Aglycone Of Hesperidin) [cytosol] -> Hesperetin 3-O-Glucuronide (Aglycone Of Hesperidin) [extracellular space]. beta-glucuronidase reaction product export Hesperetin 3-O-Glucuronide (Aglycone Of Hesperidin), no gene assigned.
- Hesperetin 7-O-Glucuronide (Aglycone Of Hesperidin) [extracellular space] -> Hesperetin 7-O-Glucuronide (Aglycone Of Hesperidin) [cytosol]. transport of D-Glucuronate Hesperetin 7-O-Glucuronide (Aglycone Of Hesperidin), encoded by 1154829.3.588_58.peg.
- Hesperetin 7-O-Glucuronide (Aglycone Of Hesperidin) [cytosol] -> Hesperetin 7-O-Glucuronide (Aglycone Of Hesperidin) [extracellular space]. beta-glucuronidase reaction product export Hesperetin 7-O-Glucuronide (Aglycone Of Hesperidin), no gene assigned.
- ATP [cytosol] + H2O [cytosol] + magnesium [extracellular space] -> ADP [cytosol] + H+ [cytosol] + magnesium [cytosol] + phosphate [cytosol]. magnesium transport via ABC system (EC 3.6.3.2), no gene assigned.
- magnesium [cytosol] <-> magnesium [extracellular space]. magnesium transport in/out via permease (no H+), encoded by (QOR44_RS04195 [WP_000634649.1] or WP_000812121.1) or (SAG0104_RS120960 or SAG0104_RS120055 or SAG0104_RS117490).
- ATP [cytosol] + H2O [cytosol] + D-ribose [cytosol] -> ADP [cytosol] + H+ [cytosol] + phosphate [cytosol] + D-ribose [extracellular space]. D-ribose transport out via ABC system, encoded by SAG0104_RS113905 and SAG0104_RS113895 and SAG0104_RS113900 and SAG0104_RS113910.
- ATP [cytosol] + H2O [cytosol] + D-ribose [extracellular space] -> ADP [cytosol] + H+ [cytosol] + phosphate [cytosol] + D-ribose [cytosol]. D-ribose transport via ABC system (EC 3.6.3.17), encoded by SAG0104_RS113910 and SAG0104_RS113905 and SAG0104_RS113895 and SAG0104_RS113900.
- N-(2-Methyl-3-Chloro-5-Hydroxyphenyl)-Anthranilic Acid [extracellular space] -> N-(2-Methyl-3-Chloro-5-Hydroxyphenyl)-Anthranilic Acid [cytosol]. transport of D-Glucuronate N-(2-Methyl-3-Chloro-5-Hydroxyphenyl)-Anthranilic Acid, encoded by 1154829.3.588_58.peg.
- N-(2-Methyl-3-Chloro-5-Hydroxyphenyl)-Anthranilic Acid [cytosol] -> N-(2-Methyl-3-Chloro-5-Hydroxyphenyl)-Anthranilic Acid [extracellular space]. beta-glucuronidase reaction product export N-(2-Methyl-3-Chloro-5-Hydroxyphenyl)-Anthranilic Acid, no gene assigned.